M_xanthus_model_V3_hdca_ttdca (BondonMickael/M_xanthus-E_coli-Predation), a genome-scale metabolic model of an organism or community that the file does not name: subsystems with one or two reactions
The model file names no subsystems; reactions are grouped by the subsystem or pathway that their identifiers have in BiGG, VMH, KEGG or MetaCyc, so a group may be only a fragment of its pathway.

Biosynthesis of siderophore group nonribosomal peptides
1. Isochorismate pyruvate-hydrolase (rxn02177_c), EC 3.3.2.1
   H2O + Isochorismate -> 2,3-Dihydroxy-2,3-dihydrobenzoate + Pyruvate  (cytosol)
   Genes: MXAN_3644 or MXAN_3644
2. 2,3-dihydro-2,3-dihydroxybenzoate:NAD+ oxidoreductase (rxn01094_c), EC 1.3.1.28
   2,3-Dihydroxy-2,3-dihydrobenzoate + NAD -> 2,3-Dihydroxybenzoate + H+ + NADH  (cytosol)
   Genes: MXAN_3647

Lipids
1. FACOAL160(ISO) (rxn05250_c), EC 6.2.1.3
   ATP + CoA + fa6 + H+ <-> AMP + fa6coa + PPi  (cytosol)
   Genes: MXAN_6374 and MXAN_3518 and MXAN_2536 and MXAN_1573 and MXAN_0225 and MXAN_7148 and MXAN_1528 and MXAN_0216 and MXAN_2959
2. acyl-CoA dehydrogenase (hexadecanoyl-CoA) (rxn05732_c)
   H+ + (2E)-Hexadecenoyl-CoA + NADH -> NAD + Palmitoyl-CoA  (cytosol)
   Genes: MXAN_3795 and MXAN_5921 and MXAN_3797

Threonine and Lysine Metabolism
1. L-allo-threonine dehydrogenase (rxn08172_c)
   NADP + L-Allothreonine <-> L-2-Amino-acetoacetate + H+ + NADPH  (cytosol)
   Genes: MXAN_6869

superpathway of (Kdo)2-lipid A biosynthesis
1. D-arabinose-5-phosphate aldose-ketose-isomerase [c] (rxn01117_c), EC 5.3.1.13
   D-Arabinose5-phosphate <-> D-Ribulose5-phosphate  (cytosol)
   Genes: MXAN_5923

(aminomethyl)phosphonate degradation
1. diphosphate phosphohydrolase [c] (rxn00001_c), EC 3.6.1.1
   H2O + PPi -> H+ + 2 Phosphate  (cytosol)
   Genes: MXAN_0862 and MXAN_2473 and MXAN_5577

Valine, leucine, and isoleucine metabolism
1. 2-Methyl-3-oxopropanoate:NAD+ oxidoreductase (CoA-propanoylating) (rxn00671_c), EC 1.2.1.27
   3-Oxo-2-methylpropanoate + CoA + NAD <-> CO2 + NADH + Propionyl-CoA  (cytosol)
   Genes: MXAN_0121

Methionine Metabolism
1. L-Serine hydro-lyase (adding homocysteine) (rxn00953_c), EC 4.2.1.22
   Homocysteine + L-Serine <-> Cystathionine + H2O  (cytosol)
   Genes: MXAN_2041 and MXAN_4171
2. L-methionine:thioredoxin-disulfide S-oxidoreductase [L-methionine (R)-S-oxide-forming] [c] (rxn07439_c), EC 1.8.4.14
   H2O + L-Methionine + trdox <-> L-Methionine (R)-S-oxide + trdrd  (cytosol)
   Genes: MXAN_3336

Transport, Outer Membrane
1. copper transport out via proton antiport (rxn08275_c)
   Cu2+ [cytosol] + H+ [extracellular space] -> Cu2+ [extracellular space] + H+ [cytosol]
   Genes: MXAN_0988

Transport, Nuclear
1. H2Ot5 (rxn05319_c)
   H2O [extracellular space] <-> H2O [cytosol]
   Genes: MXAN_5956 and MXAN_5069

Purine and Pyrimidine Biosynthesis
1. dihydroorotic acid (menaquinone-8) (rxn08336_c), EC 1.3.3.1
   S-Dihydroorotate + Menaquinone 8 -> Menaquinol 8 + Orotate  (cytosol)
   Genes: MXAN_3028
2. guanylate kinase (GMP:dATP) (rxn09562_c)
   dATP + GMP + H+ <-> dADP + GDP  (cytosol)
   Genes: MXAN_4705

sporopollenin precursors biosynthesis
1. lauroyl-CoA hydrolase [c] (rxn08440_c), EC 3.1.2.2
   Lauroyl-CoA + H2O <-> CoA + ddca + H+  (cytosol)
   Genes: MXAN_3828

Selenoamino acid metabolism
1. ATP:L-selenomethione S-adenosyltransferase [c] (rxn03264_c), EC 2.5.1.6
   ATP + H2O + Selenomethionine -> Phosphate + PPi + Se-Adenosylselenomethionine  (cytosol)
   Genes: MXAN_6517

poly(ribitol phosphate) wall teichoic acid biosynthesis I (B. subtilis)
1. UDP-N-acetyl-D-mannosamine:N-acetyl-beta-D-glucosaminyldiphosphoundecaprenol beta-1,4-N-acetylmannosaminyltransferase [c] (rxn03852_c), EC 2.4.1.187
   UDP-N-acetyl-D-mannosamine + Undecaprenyl diphospho N-acetyl-glucosamine <-> N-Acetyl-beta-D-mannosaminyl-1,4-N-acetyl-D- glucosaminyldiphosphoundecaprenol + H+ + UDP  (cytosol)
   Genes: MXAN_7451

Cyanoamino acid metabolism
1. (5-Glutamyl)-peptide:amino-acid 5-glutamyltransferase (rxn02791_c), EC 2.3.2.2
   L-3-Cyanoalanine + L-Glutamate <-> gamma-Glutamyl-beta-cyanoalanine + H2O  (cytosol)
   Genes: MXAN_1383

Steroid hormone biosynthesis
1. Estrone 3-sulfate sulfohydrolase (rxn02798_c), EC 3.1.6.1, 3.1.6.2
   Estrone 3-sulfate + H2O <-> Estrone + H+ + Sulfate  (cytosol)
   Genes: MXAN_1185 and MXAN_6507 and MXAN_4521 and MXAN_3428

L-lysine biosynthesis I
1. L-Aspartate-4-semialdehyde hydro-lyase (adding pyruvate and cyclizing) [c] (rxn01644_c), EC 4.2.1.52
   L-Aspartate4-semialdehyde + Pyruvate -> Dihydrodipicolinate + 2 H2O + H+  (cytosol)
   Genes: MXAN_5928

Teichoic acid biosynthesis
1. trans-hexaprenyltranstransferase (rxn03891_c), EC 2.5.1.-, 2.5.1.30
   all-trans-Hexaprenyl diphosphate + Isopentenyldiphosphate -> H+ + all-trans-Heptaprenyl diphosphate + PPi  (cytosol)
   Genes: MXAN_3678

superpathway of phospholipid biosynthesis I (bacteria)
1. acyl-CoA:sn-glycerol-3-phosphate 1-O-acyltransferase [c] (rxn10204_c), EC 2.3.1.15
   Glycerol-3-phosphate + strcoa <-> 1-octadecanoyl-sn-glycerol 3-phosphate + CoA  (cytosol)
   Genes: MXAN_3288

Carbon fixation in photosynthetic organisms
1. Sedoheptulose 1,7-bisphosphate D-glyceraldehyde-3-phosphate-lyase (rxn01334_c), EC 4.1.2.13, 4.1.2.-
   Sedoheptulose 1,7-bisphosphate <-> Glycerone-phosphate + D-Erythrose4-phosphate  (cytosol)
   Genes: MXAN_3743
2. D-Fructose 6-phosphate:D-glyceraldehyde-3-phosphate glycolaldehyde transferase [c] (rxn00785_c), EC 2.2.1.1
   D-fructose-6-phosphate + Glyceraldehyde3-phosphate <-> D-Erythrose4-phosphate + D-Xylulose5-phosphate  (cytosol)
   Genes: MXAN_7358

Peptidoglycan Metabolism
1. Undecaprenyl-diphospho-N-acetylmuramoyl-(N-acetylglucosamine)- (rxn03406_c), EC 6.3.1.2
   ATP + NH3 + Undecaprenyl-diphospho-N-acetylmuramoyl-(N-acetylglucosamine)-L-alanyl-D-glutamyl-L-lysyl-D-alanyl-D-alanine -> ADP + H+ + Phosphate + Undecaprenyl-diphospho-N-acetylmuramoyl-(N-acetylglucosamine)-L-alanyl-D-glutaminyl-L-lysyl-D-alanyl-D-alanine  (cytosol)
   Genes: MXAN_0912

Murein Biosynthesis
1. murein D,D-carboxypeptidase (murein5p4p) (periplasm) (rxn08893_c), EC 3.4.16.4
   H2O + two linked disacharide pentapeptide and tetrapeptide murein units (uncrosslinked, middle of chain) <-> D-Alanine + two linked disacharide tetrapeptide murein units (uncrosslinked, middle of chain)  (cytosol)
   Genes: MXAN_1070 and MXAN_3130
2. murein D,D-carboxypeptidase (murein5px4p) (periplasm) (rxn08890_c), EC 3.4.16.4
   H2O + two disacharide linked murein units, pentapeptide crosslinked tetrapeptide (A2pm->D-ala) (middle of chain) <-> D-Alanine + two disacharide linked murein units, tetrapeptide corsslinked tetrapeptide (A2pm->D-ala) (middle of chain)  (cytosol)
   Genes: MXAN_1070 and MXAN_3130

superoxide radicals degradation
1. Superoxide:superoxide oxidoreductase (rxn00206_c), EC 1.15.1.1
   H2O2 + O2 -> 2 H+ + 2 O2-  (cytosol)
   Genes: MXAN_4826 or MXAN_5862 or MXAN_5862

choline-O-sulfate degradation
1. Choline sulfate sulfohydrolase (rxn00756_c), EC 3.1.6.6
   Choline sulfate + H2O -> Choline + H+ + Sulfate  (cytosol)
   Genes: MXAN_2731

Butanoate metabolism
1. Butanoyl-CoA:acetate CoA-transferase (rxn00875_c), EC 2.8.3.8
   Acetate + Butyryl-CoA <-> Acetyl-CoA + Butyrate  (cytosol)
   Genes: MXAN_3790
2. Acetoacetate:CoA ligase (AMP-forming) (rxn00988_c), EC 6.2.1.16
   Acetoacetate + ATP + CoA <-> Acetoacetyl-CoA + AMP + PPi  (cytosol)
   Genes: MXAN_6374 and MXAN_3518 and MXAN_2536 and MXAN_1573 and MXAN_0225 and MXAN_7148 and MXAN_1528 and MXAN_0216 and MXAN_2959

Citric Acid Cycle
1. fumarate reductase (rxn08527_c), EC 1.3.99.1
   Fumarate + Menaquinol 8 <-> Menaquinone 8 + Succinate  (cytosol)
   Genes: (MXAN_1072 and MXAN_5224 and MXAN_5222 and MXAN_3539 and MXAN_3540) or MXAN_5224
2. fumarate reductase (rxn08528_c), EC 1.3.99.1
   2-Demethylmenaquinol 8 + Fumarate <-> 2-Demethylmenaquinone 8 + Succinate  (cytosol)
   Genes: (MXAN_1072 and MXAN_5224 and MXAN_5222 and MXAN_3539 and MXAN_3540) or MXAN_5224

Respiration
1. polyphosphate kinase (rxn09176_c), EC 2.7.4.1
   ATP + Phosphate <-> ADP + PPi  (cytosol)
   Genes: MXAN_0056
2. polyphosphate kinase [c] (rxn00104_c), EC 2.7.4.1
   ATP + H+ + PPi <-> ADP + Triphosphate  (cytosol)
   Genes: MXAN_0056

Oxidoreduction of electron transfer metabolites
1. NADH dehydrogenase (ubiquinone-8 & 3.5 protons) (rxn10122_c), EC 1.6.5.3
   4.5 H+ [cytosol] + NADH [cytosol] + Ubiquinone-8 [cytosol] -> 3.5 H+ [extracellular space] + NAD [cytosol] + Ubiquinol-8 [cytosol]
   Genes: MXAN_2730 and MXAN_1082 and MXAN_1081 and MXAN_1084 and MXAN_1080 and MXAN_2733 and MXAN_2726 and MXAN_1085 and MXAN_2727 and MXAN_2734 and MXAN_1083 and MXAN_2729 and MXAN_2728 and MXAN_1086

rubber biosynthesis
1. Farnesyl diphosphate:Isopentenyl diphosphate farnesyl cistransferase [c] (rxn03843_c), EC 2.5.1.-
   Farnesyldiphosphate + Isopentenyldiphosphate -> H+ + PPi + trans,trans,cis-Geranylgeranyl diphosphate  (cytosol)
   Genes: MXAN_2555

Lipid A-core biosynthesis (E. coli K-12)
1. heptosyltransferase II (LPS core synthesis) (rxn08711_c), EC 2.-.-.-
   ADP-L-glycero-D-manno-heptose + heptosyl-kdo2-lipidA <-> ADP + H+ + heptosyl-heptosyl-kdo2-lipidA  (cytosol)
   Genes: MXAN_4707 or MXAN_4707

glycerol degradation V
1. Phosphoenolpyruvate:glycerone phosphotransferase (rxn00745_c), EC 2.7.1.121
   Glycerone + Phosphoenolpyruvate <-> Glycerone-phosphate + Pyruvate  (cytosol)
   Genes: MXAN_6531

formaldehyde oxidation II (glutathione-dependent)
1. S-(hydroxymethyl)glutathione:NADP+ oxidoreductase (rxn04938_c), EC 1.1.1.284
   S-(Hydroxymethyl)glutathione + NADP <-> S-Formylglutathione + H+ + NADPH  (cytosol)
   Genes: MXAN_7094

heterolactic fermentation
1. rxn11040 (rxn11040_c), EC 1.1.1.44, 1.1.1.343
   6-Phospho-D-gluconate + NAD -> CO2 + NADH + D-Ribulose5-phosphate  (cytosol)
   Genes: MXAN_0951

Geraniol degradation
1. 3-hydroxy-3-(4-methylpent-3-en-1-yl)glutaryl-CoA acetate-lyase (7-methyl-3-oxooct-6-enoyl-CoA-forming) [c] (rxn07879_c), EC 4.1.3.26, 4.1.3.4
   3-Hydroxy-3-(4-methylpent-3-en-1-yl)glutaryl-CoA <-> 7-Methyl-3-oxo-6-octenoyl-CoA + Acetate  (cytosol)
   Genes: MXAN_3753
2. Geranoyl-CoA:carbon-dioxide ligase (ADP-forming) (rxn02497_c), EC 6.4.1.5
   Geranoyl-CoA + ATP + H2CO3 -> Isohexenyl-glutaconyl-CoA + ADP + H+ + Phosphate  (cytosol)
   Genes: MXAN_0615

adenosylcobalamin biosynthesis II (aerobic)
1. S-adenosyl-L-methionine:uroporphyrinogen-III C-methyltransferase (rxn05005_c), EC 2.1.1.107
   S-Adenosyl-L-methionine + UroporphyrinogenIII <-> Precorrin 1 + S-Adenosyl-homocysteine + H+  (cytosol)
   Genes: MXAN_2338
2. S-adenosyl-L-methionine:precorrin-1 C-methyltransferase (rxn05006_c), EC 2.1.1.107
   Precorrin 1 + S-Adenosyl-L-methionine <-> S-Adenosyl-homocysteine + Precorrin 2  (cytosol)
   Genes: MXAN_2338

D-Alanine metabolism
1. alanine racemase [c] (rxn00283_c), EC 5.1.1.1
   L-Alanine <-> D-Alanine  (cytosol)
   Genes: MXAN_7160
2. D-AlanineD-Alanine ligase (ADP-forming) (rxn00851_c), EC 6.3.2.4
   2 D-Alanine + ATP <-> ADP + Ala-Ala + H+ + Phosphate  (cytosol)
   Genes: MXAN_5601 and MXAN_5741

superpathway of methylglyoxal degradation
1. D-lactate dehydrogenase (rxn08783_c), EC 1.1.-.-, 1.1.5.-, 1.1.2.4
   D-Lactate + Ubiquinone-8 -> Pyruvate + Ubiquinol-8  (cytosol)
   Genes: MXAN_7165

Transport, Mitochondrial
1. Inorganic phosphate transporter [c] (rxn05312_c), EC 2.A.20.-.-
   H+ [cytosol] + Phosphate [cytosol] -> H+ [extracellular space] + Phosphate [extracellular space]
   Genes: MXAN_2280
2. GLUt2 (rxn05297_c)
   L-Glutamate [extracellular space] + H+ [extracellular space] <-> L-Glutamate [cytosol] + H+ [cytosol]
   Genes: MXAN_2403

aerobic respiration I (cytochrome c)
1. dihydronicotinamide adenine dinucleotide-coenzyme Q reductase [c] (rxn08975_c), EC 1.6.5.9, 1.6.5.2, 1.6.5.3
   H+ + NADH + Ubiquinone-8 -> NAD + Ubiquinol-8  (cytosol)
   Genes: (MXAN_1442 and MXAN_0385) or MXAN_4429 or MXAN_0845 or MXAN_3170
2. fumarate reductase complex (i.e. FRD, involved in anaerobic respiration, repressed in aerobic respiration) [c] (rxn09272_c), EC 1.3.99.1, 1.3.5.1
   Ubiquinone-8 + Succinate <-> Fumarate + Ubiquinol-8  (cytosol)
   Genes: (MXAN_5225 and MXAN_1072 and MXAN_5224 and MXAN_5222 and MXAN_3539 and MXAN_3540) or (MXAN_5222 and MXAN_5224)

vancomycin resistance I
1. D-Ala-D-Ala dipeptidase (rxn07466_c), EC 3.4.17.14, 3.4.13.22
   Ala-Ala + H2O <-> 2 D-Alanine  (cytosol)
   Genes: MXAN_6416

Biosynthesis of unsaturated fatty acids
1. Stearoyl-CoA hydrolase [c] (rxn08444_c), EC 3.1.2.2
   H2O + strcoa <-> CoA + H+ + ocdca  (cytosol)
   Genes: MXAN_3828

ophiobolin F biosynthesis
1. geranylgeranyl-diphosphate:isopentenyl-diphosphate transtransferase [c] (rxn05287_c), EC 2.5.1.81
   Geranylgeranyl diphosphate + Isopentenyldiphosphate -> H+ + pendp + PPi  (cytosol)
   Genes: MXAN_3678

enterobacterial common antigen biosynthesis
1. UDP-N-acetyl-D-glucosamine:undecaprenyl-phosphate N-acetyl-D-glucosamine phosphotransferase [c] (rxn08040_c), EC 2.7.8.33
   UDP-N-acetylglucosamine + Undecaprenylphosphate <-> UMP + Undecaprenyl diphospho N-acetyl-glucosamine  (cytosol)
   Genes: MXAN_2319 or MXAN_1043

pyruvate fermentation to hexanol (engineered)
1. trans-2-hexenoyl-CoA  reductase (NAD+) [c] (rxn10010_c), EC 1.3.1.44
   H+ + (2E)-Hexenoyl-CoA + NADH -> Hexanoyl-CoA + NAD  (cytosol)
   Genes: MXAN_3795 and MXAN_5921 and MXAN_3797

long-chain fatty acid activation
1. acyl-coenzyme A ligase [c] (rxn09449_c), EC 6.2.1.3
   ATP + CoA + ocdca -> AMP + PPi + strcoa  (cytosol)
   Genes: MXAN_6374 and MXAN_3518 and MXAN_2536 and MXAN_1573 and MXAN_0225 and MXAN_7148 and MXAN_1528 and MXAN_0216 and MXAN_2959
2. acyl-coenzyme A ligase [c] (rxn05736_c), EC 6.2.1.3
   ATP + CoA + Myristic acid -> AMP + PPi + Myristoyl-CoA  (cytosol)
   Genes: MXAN_6374 and MXAN_3518 and MXAN_2536 and MXAN_1573 and MXAN_0225 and MXAN_7148 and MXAN_1528 and MXAN_0216 and MXAN_2959

Methionine and cysteine metabolism
1. O-Succinyl-L-homoserine succinate-lyase (adding cysteine) (rxn01816_c), EC 2.5.1.48
   Cystathionine + H+ + Succinate <-> L-Cysteine + O-Succinyl-L-homoserine  (cytosol)
   Genes: MXAN_0970

Carbon fixation pathways in prokaryotes
1. Succinate:(acceptor) oxidoreductase (rxn00288_c), EC 1.3.99.1
   FAD + H+ + Succinate <-> FADH2 + Fumarate  (cytosol)
   Genes: (MXAN_1072 and MXAN_5224 and MXAN_5222 and MXAN_3539 and MXAN_3540) or MXAN_5224

Carbohydrates and related molecules
1. (R,R)-tartrate carboxy-lyase (D-glycerate-forming) [c] (rxn01285_c), EC 4.1.1.73
   H+ + Tartrate <-> CO2 + Glycerate  (cytosol)
   Genes: MXAN_0925

trehalose biosynthesis I
1. UDPglucose:D-glucose-6-phosphate 1-alpha-D-glucosyltransferase (rxn00605_c), EC 2.4.1.15
   D-glucose-6-phosphate + UDP-glucose <-> H+ + Trehalose 6-phosphate + UDP  (cytosol)
   Genes: MXAN_1192

Nucleotide Metabolism
1. adenylate kinase (Inorganic triphosphate) (rxn10052_c)
   AMP + Triphosphate <-> ADP + H+ + PPi  (cytosol)
   Genes: MXAN_3320

arsenic detoxification (mammals)
1. arsenite transporter via uniport (rxn05507_c)
   Arsenite [cytosol] <-> Arsenite [extracellular space]
   Genes: MXAN_3834

Aminobenzoate degradation
1. 4-Nitrophenyl phosphate phosphohydrolase (rxn02166_c), EC 3.1.3.2, 3.1.3.1, 3.1.3.41
   4-Nitrophenyl phosphate + H2O -> PNP + Phosphate  (cytosol)
   Genes: MXAN_4457 and MXAN_1389

superpathway of histidine, purine, and pyrimidine biosynthesis
1. (S)-dihydroorotate:quinone oxidoreductase [c] (rxn08335_c), EC 1.3.3.1, 1.3.5.2
   S-Dihydroorotate + Ubiquinone-8 -> Orotate + Ubiquinol-8  (cytosol)
   Genes: MXAN_3028

9-decynoate biosynthesis
1. acyl-[acyl-carrier-protein] synthetase  (n-C10:0) (rxn08021_c), EC 6.2.1.20
   ACP + ATP + Decanoate <-> AMP + Decanoyl-ACP + PPi  (cytosol)
   Genes: MXAN_3949 and MXAN_3894 and MXAN_6392 and MXAN_4769 and MXAN_6637

Cofactor and Prosthetic Group Metabolism
1. hydrogen peroxide reductase (thioredoxin) (rxn09296_c), EC 1.11.1.-
   H2O2 + trdrd -> 2 H2O + trdox  (cytosol)
   Genes: MXAN_6624

muropeptide degradation
1. L-alanyl-gamma-glutamate epimerase (rxn08100_c), EC 5.1.1.-, 5.1.1.20
   L-alanine-D-glutamate <-> L-alanine-L-glutamate  (cytosol)
   Genes: MXAN_0313

sedoheptulose bisphosphate bypass
1. ATP:Sedoheptulose 7-phosphate 1-phosphotransferase (rxn01343_c), EC 2.7.1.11
   ATP + Sedoheptulose7-phosphate -> ADP + H+ + Sedoheptulose 1,7-bisphosphate  (cytosol)
   Genes: MXAN_4016 and MXAN_2372

Alternate Carbon
1. S-adenosyl-L-methionine:(E)-prop-1-ene-1,2,3-tricarboxylate 2'-O-methyltransferase [c] (rxn04016_c), EC 2.1.1.144
   trans-Aconitate + S-Adenosyl-L-methionine <-> (E)-3-(Methoxycarbonyl)pent-2-enedioate + S-Adenosyl-homocysteine  (cytosol)
   Genes: MXAN_6659

pentose phosphate pathway (oxidative branch) I
1. D-glucose-6-phosphate:NADP+ 1-oxidoreductase [c] (rxn00604_c), EC 1.1.1.363, 1.1.1.49
   D-glucose-6-phosphate + NADP -> 6-phospho-D-glucono-1-5-lactone + H+ + NADPH  (cytosol)
   Genes: MXAN_0953

Fatty acid activation
1. fatty-acid--CoA ligase (octadecenoate) (rxn09448_c)
   ATP + CoA + H+ + octadecenoate -> AMP + Octadecenoyl-CoA + PPi  (cytosol)
   Genes: MXAN_6374 and MXAN_3518 and MXAN_2536 and MXAN_1573 and MXAN_0225 and MXAN_7148 and MXAN_1528 and MXAN_0216 and MXAN_2959

aminopropanol phosphate biosynthesis II
1. L-2-amino-3-oxobutanoate decarboxylation (spontaneous) (rxn02666_c)
   L-2-Amino-acetoacetate + H+ -> Aminoacetone + CO2  (cytosol)
   Genes: MXAN_6869

Nucleotide Salvage Pathway
1. Nucleoside triphosphate pyrophosphorylase (dttp) (rxn09014_c), EC 3.6.1.-
   TTP + H2O <-> dTMP + 2 H+ + PPi  (cytosol)
   Genes: MXAN_4741
2. ATP aminohydrolase (rxn00064_c), EC 3.5.4.18
   ATP + H2O + 2 H+ -> ITP + NH3  (cytosol)

ROS Detoxification
1. Ferrocytochrome-c:hydrogen-peroxide oxidoreductase (rxn00014_c), EC 1.11.1.5
   2 Cytochrome c2+ + H2O2 + 2 H+ <-> 2 Cytochrome c3+ + 2 H2O  (cytosol)
   Genes: MXAN_5801 and MXAN_5562

Sphingolipid metabolism
1. Palmitoyl-CoA:L-serine C-palmitoyltransferase (decarboxylating) (rxn00948_c), EC 2.3.1.50
   H+ + Palmitoyl-CoA + L-Serine <-> 3-Dehydrosphinganine + CO2 + CoA  (cytosol)
   Genes: MXAN_3748

thiazole biosynthesis II (aerobic bacteria)
1. thiazole synthase (rxn27289_c), EC 2.8.1.10
   Thiocarboxyadenylated-ThiS-Proteins + 1-deoxy-D-xylulose5-phosphate + Iminoglycine -> 2-[(2R,5Z)-2-Carboxy-4-methylthiazol-5(2H)-ylidene]ethyl phosphate + Thi-S + 2 H2O + H+  (cytosol)
   Genes: MXAN_3268 or MXAN_3268
2. ATP:[ThiS] adenylyltransferase (rxn25839_c), EC 2.7.7.73
   Thi-S + ATP + H+ -> Adenylated-ThiS-Proteins + PPi  (cytosol)
   Genes: MXAN_1499

cytidylyl molybdenum cofactor biosynthesis
1. molybdenum cofactor cytidylyltransferase [c] (rxn26361_c), EC 2.7.7.76
   Molybdoenzyme molybdenum cofactor + CTP + H+ <-> Mast cell degranulating peptide + PPi  (cytosol)
   Genes: MXAN_6110

pyruvate fermentation to acetate and lactate I
1. pyruvate:NAD+ 2-oxidoreductase (CoA-acetylating) (rxn00154_c), EC 2.3.1.12, 1.2.4.1, 1.2.1.-, 1.8.1.4
   CoA + NAD + Pyruvate <-> Acetyl-CoA + CO2 + NADH  (cytosol)
   Genes: MXAN_4219 and MXAN_2668 and MXAN_2667 and MXAN_1924 and MXAN_2666

S-methyl-5'-thioadenosine degradation III
1. S-methyl-5'-thioadenosine amidohydrolase [c] (rxn16503_c), EC 3.5.4.31
   5-Methylthioadenosine + H2O + H+ <-> 5'-S-Methyl-5'-thioinosine + NH3  (cytosol)
   Genes: MXAN_5705 or MXAN_5705

ATP biosynthesis
1. F(1)-ATPase [c] (rxn08173_c), EC 3.6.3.14, 7.1.2.2
   ADP [cytosol] + 4 H+ [extracellular space] + Phosphate [cytosol] <-> ATP [cytosol] + H2O [cytosol] + 3 H+ [cytosol]
   Genes: MXAN_0403 and MXAN_0402 and MXAN_7028 and MXAN_0401 and MXAN_7026 and MXAN_6925 and MXAN_0404 and MXAN_6921 and MXAN_6923

thiamine diphosphate biosynthesis I (E. coli)
1. thiamin phosphate synthase (rxn23043_c), EC 2.5.1.3
   2-[(2R,5Z)-2-Carboxy-4-methylthiazol-5(2H)-ylidene]ethyl phosphate + 4-Amino-2-methyl-5-diphosphomethylpyrimidine + H+ -> CO2 + PPi + Thiamine phosphate  (cytosol)
   Genes: MXAN_5087

bis(guanylyl molybdenum cofactor) biosynthesis
1. [c] (rxn41683_c)
   Molybdoenzyme molybdenum cofactor + Molybdopterin + H+ <-> bis(molybdenum cofactor) + H2O  (cytosol)
   Genes: MXAN_7412
2. [c] (rxn44539_c), EC 2.7.7.77
   bis(molybdenum cofactor) + 2 GTP <-> Mo(Dtpp-mGDP)2 + 2 PPi  (cytosol)
   Genes: MXAN_7412

biotin biosynthesis II
1. L-lysine:8-amino-7-oxononanoate aminotransferase (rxn40439_c), EC 2.6.1.105
   8-Amino-7-oxononanoate + L-Lysine <-> Allysine + 7-8-Diaminononanoate  (cytosol)
   Genes: MXAN_0318

guanylyl molybdenum cofactor biosynthesis
1. MobA [c] (rxn26021_c), EC 2.7.7.77
   Molybdoenzyme molybdenum cofactor + GTP <-> MGD + PPi  (cytosol)
   Genes: MXAN_7412

assimilatory sulfate reduction III
1. adenylyl-sulfate reductase (thioredoxin) [c] (rxn22316_c), EC 1.8.4.10
   Red-Thioredoxin + APS + H+ -> Ox-Thioredoxin + AMP + Sulfite  (cytosol)
   Genes: MXAN_2340

lipoate biosynthesis and incorporation III (Bacillus)
1. octanoyl:GcvH transferase (rxn23336_c), EC 2.3.1.181
   Gcv-H + Octanoyl-ACP <-> ACP + Octanoylated-Gcv-H + H+  (cytosol)
   Genes: MXAN_4215

Entner-Doudoroff pathway III (semi-phosphorylative)
1. RXN-3443 (rxn23850_c), EC 1.2.1.3
   Glyceraldehyde3-phosphate + H2O + NAD -> 3-Phosphoglycerate + 2 H+ + NADH  (cytosol)
   Genes: MXAN_0625 and MXAN_6986 and MXAN_2841 and MXAN_7391 and MXAN_5040 and MXAN_0626 and MXAN_2844

thioredoxin pathway
1. NADPH-thioredoxin reductase [c] (rxn27318_c), EC 1.8.1.9
   Red-Thioredoxin + H+ + NADP -> Ox-Thioredoxin + NADPH  (cytosol)
   Genes: MXAN_0444 and MXAN_7357 and MXAN_1954

glycogen degradation I
1. maltodextrin phosphorylase [c] (rxn26127_c), EC 2.4.1.1
   Maltotetraose + Phosphate <-> Glucose-1-phosphate + Amylotriose  (cytosol)
   Genes: MXAN_5831

Transport, Endoplasmic Reticular
1. O2 transport via diffusion (rxn05468_c)
   O2 [extracellular space] -> O2 [cytosol]

Cofactor biosynthesis: Thiamine (B1)
1. Glycine oxidase (rxn23589_c)
   Glyoxalate + NH3 -> H2O + Iminoglycine  (cytosol)

iron reduction and absorption
1. Fe2+:NAD+ oxidoreductase (rxn00068_c), EC 1.16.1.7
   2 fe3 + NADH -> 2 Fe2+ + H+ + NAD  (cytosol)

Toluene degradation
1. 4-hydroxybenzaldehyde:NAD+ oxidoreductase (rxn00957_c), EC 1.2.1.64, 1.2.1.28
   p-Hydroxybenzaldehyde + H2O + NAD -> 4-Hydroxybenzoate + 2 H+ + NADH  (cytosol)

Cofactor and Prosthetic Group Biosynthesis, Thiamine Metabolism
1. 4-hydroxy-benzyl-alcohol dehydrogenase (rxn12239_c)
   4-Hydroxy-benzylalcohol + NAD -> p-Hydroxybenzaldehyde + H+ + NADH  (cytosol)

L-valine degradation I
1. [3-methyl-2-oxobutanoate:NAD+ oxidoreductase (CoA-mehtylpropanoylating)] (rxn00899_c), EC 1.2.1.25
   NAD + CoA + 3-Methyl-2-oxobutanoate <-> NADH + CO2 + Isobutyryl-CoA  (cytosol)
   Genes: MXAN_4219 and MXAN_4564 and MAXN_4565

Transport, Peroxisomal
1. Hexadecanoate transport via facilitated irreversible diffusion (extracellular to periplasm) (rxn08704_c)
   Palmitate [extracellular space] <-> Palmitate [cytosol]
   Genes: MXAN_7040

Transport, periplasmatic
1. Tetradecanoate transport via facilitated irreversible diffusion (extracellular to periplasm) (rxn09331_c)
   Myristic acid [extracellular space] <-> Myristic acid [cytosol]
   Genes: MXAN_7040